sucrose degradation II (sucrose synthase) in an organism or community that the file does not name
Subsystem of Pelethosoma_merdigallinarum_corn_gapFilled_adapted (ParkinsonLab/Chicken_microbiome), a genome-scale metabolic model of an organism or community that the file does not name. It holds 6 reactions and 2 genes.
The model file names no subsystems; reactions are grouped by the subsystem or pathway that their identifiers have in BiGG, VMH, KEGG or MetaCyc, so a group may be only a fragment of its pathway.

1. UTP:alpha-D-glucose-1-phosphate uridylyltransferase (rxn00213_c0), EC 2.7.7.64, 2.7.7.9
   UTP + Glucose-1-phosphate <-> PPi + UDP-glucose  (cytosol)
   Genes: k141_273_10407_11189

2. alpha-D-Glucose 1-phosphate 1,6-phosphomutase (rxn00704_c0), EC 5.4.2.2, 2.7.5.1
   Glucose-1-phosphate <-> D-glucose-6-phosphate  (cytosol)
   Genes: k141_358_7366_6029

3. D-Ribose 1,5-phosphomutase (rxn00778_c0), EC 5.4.2.2, 2.7.5.1
   Ribose 1-phosphate <-> ribose-5-phosphate  (cytosol)
   Genes: k141_358_7366_6029

4. alpha-D-Hexose 1-phosphate 1,6-phosphomutase (rxn02379_c0), EC 5.4.2.2, 2.7.5.1
   alpha-D-Hexose 1-phosphate <-> alpha-D-Hexose 6-phosphate  (cytosol)
   Genes: k141_358_7366_6029

5. alpha-D-glucose 1,6-phosphomutase (rxn12204_c0), EC 5.4.2.2, 2.7.5.1
   Glucose-1-phosphate <-> beta-D-Glucose 6-phosphate  (cytosol)
   Genes: k141_358_7366_6029

6. D-Ribose 1,5-phosphomutase (rxn15115_c0), EC 5.4.2.2, 2.7.5.1
   Ribose 1-phosphate <-> alpha-D-Ribose 5-phosphate  (cytosol)
   Genes: k141_358_7366_6029